Reactions with no subsystem in Staphylococcus aureus M0104
Subsystem of AGORA2 Staphylococcus aureus M0104, a genome-scale metabolic model of Staphylococcus aureus M0104, version 2.01. It holds 13 reactions and 19 genes.

reaction | equation | compartment | EC | gene rule | PMID
ATP synthase (four protons for one ATP) | ADP [cytosol] + 4 H+ [extracellular space] + phosphate [cytosol] => ATP [cytosol] + H2O [cytosol] + 3 H+ [cytosol] | several | 3.6.3.14 | B952_RS04620 and B952_RS04610 and B952_RS04600 and B952_RS04615 and unknown genes and B952_RS04605 | -
cytochrome oxidase bd (ubiquinol-8: 2 protons) | 2 H+ [cytosol] + 0.5 O2 [cytosol] + Ubiquinol-8 [cytosol] => H2O [cytosol] + 2 H+ [extracellular space] + Ubiquinone-8 [cytosol] | several | 1.10.3.14 | 1224919.3.1726.peg or 1224919.3.1727.peg | -
hydrogenase (ubiquinone-8: 2 protons) | Hydrogen [cytosol] + 2 H+ [cytosol] + Ubiquinone-8 [cytosol] => 2 H+ [extracellular space] + Ubiquinol-8 [cytosol] | several | 1.12.99.6 | unknown genes and B952_RS12775 and unknown genes | -
NADH dehydrogenase (ubiquinone-8 ) | H+ + NADH + Ubiquinone-8 => NAD+ + Ubiquinol-8 | cytosol | 1.6.5.3 | (B952_RS12065 or B952_RS12050) or B952_RS09605 | -
Nitrate reductase (Ubiquinol-8) | 2 H+ [cytosol] + Nitrate [cytosol] + Ubiquinol-8 [cytosol] => H2O [cytosol] + 2 H+ [extracellular space] + Nitrite [cytosol] + Ubiquinone-8 [cytosol] | several | 1.7.99.4 | 1224919.3.382_3.peg or 1224919.3.383_4.peg or 1224919.3.384_2.peg or 1224919.3.385_1.peg | -
Cytochrome oxidase, proton pump (Menaquinol) | 4 H+ [cytosol] + Menaquinol 8 [cytosol] + 0.5 O2 [cytosol] => H2O [cytosol] + 4 H+ [extracellular space] + Menaquinone 8 [cytosol] | several | 1.10.3.12 | 1224919.3.1698_10.peg or 1224919.3.1699_9.peg or 1224919.3.1700_11.peg or 1224919.3.1701_12.peg | -
NADH dehydrogenase (menaquinone-8 & 0 protons) | H+ + Menaquinone 8 + NADH => Menaquinol 8 + NAD+ | cytosol | 1.6.5.3 | (B952_RS12065 or B952_RS12050) or B952_RS09605 | -
cytochrome oxidase bd (menaquinol-8: 2 protons) | 2 H+ [cytosol] + Menaquinol 8 [cytosol] + 0.5 O2 [cytosol] => H2O [cytosol] + 2 H+ [extracellular space] + Menaquinone 8 [cytosol] | several | 1.10.3.12 | 1224919.3.1726.peg or 1224919.3.1727.peg | -
bio1 | 0.0079397 10-Formyltetrahydrofolate + 0.0079397 2-Demethylmenaquinone 8 + 0.0079397 5-Methyltetrahydrofolate + 0.0079397 acyl carrier protein + 0.0018061 Peptidoglycan polymer (n subunits) + 0.0079397 Adenosylcobalamin + 0.0018061 Anteisoheptadecanoyllipoteichoic acid (n=24), linked, unsubstituted + 0.0018061 Anteisoheptadecanoyllipoteichoic acid (n=24), linked, N-acetyl-D-glucosamine + 0.0018061 Anteisoheptadecanoyllipoteichoic acid (n=24), linked, D-alanine substituted + 0.0018061 Anteisoheptadecanoyllipoteichoic acid (n=24), linked, glucose substituted + 0.26756 L-alanine + 0.0079397 S-Adenosyl-L-methionine + 0.1934 L-arginine + 0.14833 L-asparagine + 0.14833 L-aspartate + 41.2914 ATP + 0.0079397 calcium(2+) + 0.0079397 Chloride + 0.0085871 cardiolipin (tetraoctadecanoyl, n-C18:0) + 0.0085871 cardiolipin (14-methyl-hexadecanoyl, anteiso-C17) + 0.0085871 cardiolipin (15-methyl-hexadecanoyl, iso-C17) + 0.0079397 CoA + 0.0079397 Co2+ + 0.026124 CTP + 0.0079397 Cu2+ + 0.056954 L-cysteine + 0.017766 dATP + 0.0091116 dCTP + 0.0091116 dGTP + DNA replication + 0.017766 dTTP + 0.0079397 FAD + 0.0079397 Fe2+ + 0.0079397 Fe3+ + 0.261 L-glutamine + 0.261 L-glutamate + 0.40933 Glycine + 0.0018061 glycerol teichoic acid (n=45), linked, unsubstituted + 0.0018061 glycerol teichoic acid (n=45), linked, D-ala substituted + 0.0018061 glycerol teichoic acid (n=45), linked, glucose substituted + 0.0079397 Reduced glutathione + 0.042403 GTP + 41.257 H+ + 0.081948 L-histidine + 0.0018061 Isoheptadecanoyllipoteichoic acid (n=24), linked, unsubstituted + 0.0018061 Isoheptadecanoyllipoteichoic acid (n=24), linked, N-acetyl-D-glucosamine + 0.0018061 Isoheptadecanoyllipoteichoic acid (n=24), linked, D-alanine substituted + 0.0018061 Isoheptadecanoyllipoteichoic acid (n=24), linked, glucose substituted + 0.27043 L-isoleucine + 0.0079397 potassium + 0.34746 L-leucine + 0.3237 L-lysine + 0.1135 L-methionine + 0.0079397 magnesium + 0.0079397 Mn2+ + 0.0079397 Menaquinone 8 + 0.0079397 NAD+ + 0.0079397 NADP+ + 0.0085871 phosphatidylethanolamine (dioctadecanoyl, n-C18:0) + 0.0085871 Phosphatidylethanolamine (14-methyl-hexadecanoyl, anteiso-C17) + 0.0085871 Phosphatidylethanolamine (15-methyl-hexadecanoyl, iso-C17) + 0.0085871 Phosphatidylglycerol (dioctadecanoyl, n-C18:0) + 0.0085871 Phosphatidylglycerol (14-methyl-hexadecanoyl, anteiso-C17) + 0.0085871 Phosphatidylglycerol (15-methyl-hexadecanoyl, iso-C17) + 0.17619 L-phenylalanine + 0.0079397 Protoheme + 0.16103 L-proline + Protein biosynthesis + 0.0079397 Putrescine + 0.0079397 Pyridoxal 5-phosphate + 0.0079397 Ubiquinone-8 + 0.0079397 Riboflavin + RNA transcription + 0.21675 L-serine + 0.0079397 Siroheme + 0.0079397 sulfate + 0.0079397 Spermidine + 0.0018061 Stearoyllipoteichoic acid (n=24), linked, unsubstituted + 0.0018061 Stearoyllipoteichoic acid (n=24), linked, N-acetyl-D-glucosamine + 0.0018061 Stearoyllipoteichoic acid (n=24), linked, D-alanine substituted + 0.0018061 Stearoyllipoteichoic acid (n=24), linked, glucose substituted + 0.0018061 minor teichoic acid (acetylgalactosamine glucose phosphate, n=30) + 0.001806 teichuronic acid (GlcA + GalNac, 45 repeating unit) + 0.0079397 5,6,7,8-Tetrahydrofolate + 0.0079397 Thiamine diphosphate + 0.18684 L-threonine + 0.054496 L-tryptophan + 0.11104 L-tyrosine + 0.0018061 Undecaprenyl diphosphate + 0.001806 UDP-D-glucuronate + 0.028225 UTP + 0.30772 L-valine + 0.0079397 Zinc => 0.0072242 Peptidoglycan polymer (n-1 subunits) + 41.257 ADP + 0.0079397 apoprotein + Produced biomass + 0.0079397 Cobinamide + 0.0079397 5,6-Dimethylbenzimidazole + 45.354 H2O + 41.2491 phosphate + 0.1849 Diphosphate | cytosol | - | - | -
Nitrate reductase (Menaquinol-8) | 2 H+ [cytosol] + Menaquinol 8 [cytosol] + Nitrate [cytosol] => H2O [cytosol] + 2 H+ [extracellular space] + Menaquinone 8 [cytosol] + Nitrite [cytosol] | several | 1.7.99.4 | 1224919.3.382_3.peg or 1224919.3.383_4.peg or 1224919.3.384_2.peg or 1224919.3.385_1.peg | -
Trimethylamine N-oxide reductase (menaquinol 8) | H+ + Menaquinol 8 + Trimethylamine N-oxide => H2O + Menaquinone 8 + trimethylamine | cytosol | 1.6.6.9 | - | -
NADH dehydrogenase (demethylmenaquinone-8 & 0 protons) | 2-Demethylmenaquinone 8 + H+ + NADH => 2-Demethylmenaquinol 8 + NAD+ | cytosol | 1.6.5.3 | (B952_RS12050 or B952_RS12065) or B952_RS09605 | -
Trimethylamine N-oxide reductase (demethylmenaquinol 8) | 2-Demethylmenaquinol 8 + H+ + Trimethylamine N-oxide => 2-Demethylmenaquinone 8 + H2O + trimethylamine | cytosol | 1.6.6.9 | - | -